GeneralModel (HelikarLab/COMO): Transport, extracellular (part 5 of 19)
Organism: Homo sapiens
2693 reactions and 293 genes.

523. Resistance-Nodulation-Cell Division (RND) TCDB:2.A.60.1.5
   Glutathionyl-Leuc4 [cytoplasm] + Arachidonate [extracellular] + Bicarbonate [cytoplasm] -> Glutathionyl-Leuc4 [extracellular] + Arachidonate [cytoplasm] + Bicarbonate [extracellular]
   Genes: SLCO1B1

524. ATP-binding Cassette (ABC) TCDB:3.A.1.211.1, EC 1.3.3.6
   Arachidonate [cytoplasm] + ATP [cytoplasm] + H2O [cytoplasm] -> ADP [cytoplasm] + Arachidonate [extracellular] + H+ [cytoplasm] + Orthophosphate [cytoplasm]
   Genes: ABCA1

525. Resistance-Nodulation-Cell Division (RND) TCDB:2.A.60.1.5
   1-(S-Glutathionyl)-2,4-Dinitrobenzene [cytoplasm] + Arachidonate [extracellular] + Bicarbonate [cytoplasm] -> 1-(S-Glutathionyl)-2,4-Dinitrobenzene [extracellular] + Arachidonate [cytoplasm] + Bicarbonate [extracellular]
   Genes: SLCO1B1

526. Resistance-Nodulation-Cell Division (RND) TCDB:2.A.60.1.2
   Reduced Glutathione [cytoplasm] + Bicarbonate [cytoplasm] + Leukotriene D4 [extracellular] <-> Reduced Glutathione [extracellular] + Bicarbonate [extracellular] + Leukotriene D4 [cytoplasm]
   Genes: SLCO2A1

527. Resistance-Nodulation-Cell Division (RND) TCDB:2.A.60.1.2
   Reduced Glutathione [cytoplasm] + Bicarbonate [cytoplasm] + W-Hydroxyl Arachidonic Acid [extracellular] <-> Reduced Glutathione [extracellular] + Bicarbonate [extracellular] + W-Hydroxyl Arachidonic Acid [cytoplasm]
   Genes: SLCO2A1

528. Resistance-Nodulation-Cell Division (RND) TCDB:2.A.60.1.2
   Reduced Glutathione [cytoplasm] + Bicarbonate [cytoplasm] + Leukotriene A4 [extracellular] <-> Reduced Glutathione [extracellular] + Bicarbonate [extracellular] + Leukotriene A4 [cytoplasm]
   Genes: SLCO2A1

529. Resistance-Nodulation-Cell Division (RND) TCDB:2.A.60.1.2
   Reduced Glutathione [cytoplasm] + Bicarbonate [cytoplasm] + Leukotriene B4 [extracellular] <-> Reduced Glutathione [extracellular] + Bicarbonate [extracellular] + Leukotriene B4 [cytoplasm]
   Genes: SLCO2A1

530. Resistance-Nodulation-Cell Division (RND) TCDB:2.A.60.1.2
   Reduced Glutathione [cytoplasm] + Bicarbonate [cytoplasm] + Leukotriene F4 [extracellular] <-> Reduced Glutathione [extracellular] + Bicarbonate [extracellular] + Leukotriene F4 [cytoplasm]
   Genes: SLCO2A1

531. Resistance-Nodulation-Cell Division (RND) TCDB:2.A.60.1.2
   Prostaglandin-A1 [extracellular] + Reduced Glutathione [cytoplasm] + Bicarbonate [cytoplasm] <-> Prostaglandin-A1 [cytoplasm] + Reduced Glutathione [extracellular] + Bicarbonate [extracellular]
   Genes: SLCO2A1

532. Organic anion transporter 5 Utilized transport
   Prostaglandin-A1 [extracellular] <-> Prostaglandin-A1 [cytoplasm]
   Genes: SLC22A10

533. Resistance-Nodulation-Cell Division (RND) TCDB:2.A.60.1.2
   Prostaglandin-A2 [extracellular] + Reduced Glutathione [cytoplasm] + Bicarbonate [cytoplasm] <-> Prostaglandin-A2 [cytoplasm] + Reduced Glutathione [extracellular] + Bicarbonate [extracellular]
   Genes: SLCO2A1

534. Transport of Prostaglandin A2, Lactate Antiport
   Prostaglandin-A2 [cytoplasm] + (S)-Lactate [extracellular] <-> Prostaglandin-A2 [extracellular] + (S)-Lactate [cytoplasm]

535. Resistance-Nodulation-Cell Division (RND) TCDB:2.A.60.1.5
   Glutathionyl-Leuc4 [cytoplasm] + Prostaglandin-A2 [extracellular] + Bicarbonate [cytoplasm] -> Glutathionyl-Leuc4 [extracellular] + Prostaglandin-A2 [cytoplasm] + Bicarbonate [extracellular]
   Genes: SLCO1B1

536. Organic anion transporter 5 Utilized transport
   Prostaglandin-A2 [extracellular] <-> Prostaglandin-A2 [cytoplasm]
   Genes: SLC22A10

537. Resistance-Nodulation-Cell Division (RND) TCDB:2.A.60.1.2
   Prostaglandin-B1 [extracellular] + Reduced Glutathione [cytoplasm] + Bicarbonate [cytoplasm] <-> Prostaglandin-B1 [cytoplasm] + Reduced Glutathione [extracellular] + Bicarbonate [extracellular]
   Genes: SLCO2A1

538. Organic anion transporter 5 Utilized transport
   Prostaglandin-B1 [extracellular] <-> Prostaglandin-B1 [cytoplasm]
   Genes: SLC22A10

539. Resistance-Nodulation-Cell Division (RND) TCDB:2.A.60.1.2
   Prostaglandin-B2 [extracellular] + Reduced Glutathione [cytoplasm] + Bicarbonate [cytoplasm] <-> Prostaglandin-B2 [cytoplasm] + Reduced Glutathione [extracellular] + Bicarbonate [extracellular]
   Genes: SLCO2A1

540. Organic anion transporter 5 Utilized transport
   Prostaglandin-B2 [extracellular] <-> Prostaglandin-B2 [cytoplasm]
   Genes: SLC22A10

541. Resistance-Nodulation-Cell Division (RND) TCDB:2.A.60.1.2
   Prostaglandin-C1 [extracellular] + Reduced Glutathione [cytoplasm] + Bicarbonate [cytoplasm] <-> Prostaglandin-C1 [cytoplasm] + Reduced Glutathione [extracellular] + Bicarbonate [extracellular]
   Genes: SLCO2A1

542. Organic anion transporter 5 Utilized transport
   Prostaglandin-C1 [extracellular] <-> Prostaglandin-C1 [cytoplasm]
   Genes: SLC22A10

543. Resistance-Nodulation-Cell Division (RND) TCDB:2.A.60.1.2
   Prostaglandin-C2 [extracellular] + Reduced Glutathione [cytoplasm] + Bicarbonate [cytoplasm] <-> Prostaglandin-C2 [cytoplasm] + Reduced Glutathione [extracellular] + Bicarbonate [extracellular]
   Genes: SLCO2A1

544. Organic anion transporter 5 Utilized transport
   Prostaglandin-C2 [extracellular] <-> Prostaglandin-C2 [cytoplasm]
   Genes: SLC22A10

545. Resistance-Nodulation-Cell Division (RND) TCDB:2.A.60.1.2
   Prostaglandin-D1 [extracellular] + Reduced Glutathione [cytoplasm] + Bicarbonate [cytoplasm] <-> Prostaglandin-D1 [cytoplasm] + Reduced Glutathione [extracellular] + Bicarbonate [extracellular]
   Genes: SLCO2A1

546. Organic anion transporter 5 Utilized transport
   Prostaglandin-D1 [extracellular] <-> Prostaglandin-D1 [cytoplasm]
   Genes: SLC22A10

547. Resistance-Nodulation-Cell Division (RND) TCDB:2.A.60.1.2
   Reduced Glutathione [cytoplasm] + Bicarbonate [cytoplasm] + Prostaglandin D2 [extracellular] <-> Reduced Glutathione [extracellular] + Bicarbonate [extracellular] + Prostaglandin D2 [cytoplasm]
   Genes: SLCO2A1

548. Resistance-Nodulation-Cell Division (RND) TCDB:2.A.60.1.2
   Prostaglandin-D3 [extracellular] + Reduced Glutathione [cytoplasm] + Bicarbonate [cytoplasm] <-> Prostaglandin-D3 [cytoplasm] + Reduced Glutathione [extracellular] + Bicarbonate [extracellular]
   Genes: SLCO2A1

549. Organic anion transporter 5 Utilized transport
   Prostaglandin-D3 [extracellular] <-> Prostaglandin-D3 [cytoplasm]
   Genes: SLC22A10

550. Resistance-Nodulation-Cell Division (RND) TCDB:2.A.60.1.2
   Reduced Glutathione [cytoplasm] + Bicarbonate [cytoplasm] + Prostaglandin E1 [extracellular] <-> Reduced Glutathione [extracellular] + Bicarbonate [extracellular] + Prostaglandin E1 [cytoplasm]
   Genes: SLCO2A1

551. Resistance-Nodulation-Cell Division (RND) TCDB:2.A.60.1.2
   Prostaglandin-E3 [extracellular] + Reduced Glutathione [cytoplasm] + Bicarbonate [cytoplasm] <-> Prostaglandin-E3 [cytoplasm] + Reduced Glutathione [extracellular] + Bicarbonate [extracellular]
   Genes: SLCO2A1

552. Transport of Prostaglandin E3, Lactate Antiport
   Prostaglandin-E3 [cytoplasm] + (S)-Lactate [extracellular] <-> Prostaglandin-E3 [extracellular] + (S)-Lactate [cytoplasm]

553. Resistance-Nodulation-Cell Division (RND) TCDB:2.A.60.1.5
   Glutathionyl-Leuc4 [cytoplasm] + Prostaglandin-E3 [extracellular] + Bicarbonate [cytoplasm] -> Glutathionyl-Leuc4 [extracellular] + Prostaglandin-E3 [cytoplasm] + Bicarbonate [extracellular]
   Genes: SLCO1B1

554. Organic anion transporter 5 Utilized transport
   Prostaglandin-E3 [extracellular] <-> Prostaglandin-E3 [cytoplasm]
   Genes: SLC22A10

555. Resistance-Nodulation-Cell Division (RND) TCDB:2.A.60.1.2
   Prostaglandin-F1Alpha [extracellular] + Reduced Glutathione [cytoplasm] + Bicarbonate [cytoplasm] <-> Prostaglandin-F1Alpha [cytoplasm] + Reduced Glutathione [extracellular] + Bicarbonate [extracellular]
   Genes: SLCO2A1

556. Organic anion transporter 5 Utilized transport
   Prostaglandin-F1Alpha [extracellular] <-> Prostaglandin-F1Alpha [cytoplasm]
   Genes: SLC22A10

557. Resistance-Nodulation-Cell Division (RND) TCDB:2.A.60.1.2
   Reduced Glutathione [cytoplasm] + Bicarbonate [cytoplasm] + Prostaglandin F2Alpha [extracellular] <-> Reduced Glutathione [extracellular] + Bicarbonate [extracellular] + Prostaglandin F2Alpha [cytoplasm]
   Genes: SLCO2A1

558. Resistance-Nodulation-Cell Division (RND) TCDB:2.A.60.1.2
   Prostaglandin-F2Beta [extracellular] + Reduced Glutathione [cytoplasm] + Bicarbonate [cytoplasm] <-> Prostaglandin-F2Beta [cytoplasm] + Reduced Glutathione [extracellular] + Bicarbonate [extracellular]
   Genes: SLCO2A1

559. Organic anion transporter 5 Utilized transport
   Prostaglandin-F2Beta [extracellular] <-> Prostaglandin-F2Beta [cytoplasm]
   Genes: SLC22A10

560. Resistance-Nodulation-Cell Division (RND) TCDB:2.A.60.1.2
   Prostaglandin-G2 [extracellular] + Reduced Glutathione [cytoplasm] + Bicarbonate [cytoplasm] <-> Prostaglandin-G2 [cytoplasm] + Reduced Glutathione [extracellular] + Bicarbonate [extracellular]
   Genes: SLCO2A1

561. Organic anion transporter 5 Utilized transport
   Prostaglandin-G2 [extracellular] <-> Prostaglandin-G2 [cytoplasm]
   Genes: SLC22A10

562. Resistance-Nodulation-Cell Division (RND) TCDB:2.A.60.1.2
   Reduced Glutathione [cytoplasm] + Bicarbonate [cytoplasm] + Prostaglandin H2 [extracellular] <-> Reduced Glutathione [extracellular] + Bicarbonate [extracellular] + Prostaglandin H2 [cytoplasm]
   Genes: SLCO2A1

563. Resistance-Nodulation-Cell Division (RND) TCDB:2.A.60.1.2
   Reduced Glutathione [cytoplasm] + Bicarbonate [cytoplasm] + Prostaglandin I2 [extracellular] <-> Reduced Glutathione [extracellular] + Bicarbonate [extracellular] + Prostaglandin I2 [cytoplasm]
   Genes: SLCO2A1

564. Taurocholic acid 3-sulfate transport via bicarbonate countertransport
   Bicarbonate [cytoplasm] + Taurocholic acid 3-sulfate [extracellular] <-> Bicarbonate [extracellular] + Taurocholic acid 3-sulfate [cytoplasm]
   Genes: (SLCO1B3) or (SLCO1B1)
   Note: Sulfated bile acids are taken up by OATP family transporters into hepatocytes.

565. Taurochenodeoxycholic acid 3-sulfate transport via bicarbonate countertransport
   Bicarbonate [cytoplasm] + Taurochenodeoxycholic acid 3-sulfate [extracellular] <-> Bicarbonate [extracellular] + Taurochenodeoxycholic acid 3-sulfate [cytoplasm]
   Genes: (SLCO1B3) or (SLCO1B1)
   Note: Sulfated bile acids are taken up by OATP family transporters into hepatocytes.

566. Taurocholate transport via bicarbonate countertransport
   Bicarbonate [cytoplasm] + Taurocholic acid [extracellular] <-> Bicarbonate [extracellular] + Taurocholic acid [cytoplasm]
   Genes: SLCO4A1 or SLCO1A2 or SLCO1B3 or SLCO1B1

567. Taurodeoxycholic acid 3-sulfate transport via bicarbonate countertransport
   Bicarbonate [cytoplasm] + Taurodeoxycholic acid 3-sulfate [extracellular] <-> Bicarbonate [extracellular] + Taurodeoxycholic acid 3-sulfate [cytoplasm]
   Genes: (SLCO1B3) or (SLCO1B1)
   Note: Sulfated bile acids are taken up by OATP family transporters into hepatocytes.

568. Taurohyocholic acid transport via bicarbonate countertransport
   Bicarbonate [cytoplasm] + Taurohyocholic acid; N-(3alpha,6alpha,7alpha-Trihydroxy-5beta-cholan-24-oyl)taurine [extracellular] <-> Bicarbonate [extracellular] + Taurohyocholic acid; N-(3alpha,6alpha,7alpha-Trihydroxy-5beta-cholan-24-oyl)taurine [cytoplasm]
   Genes: ((SLCO1B3)) or ((SLCO1B1)) or ((SLC51B)) or ((SLC51A))
   Note: Members of the organic anion transporting polypeptide (OATP) family (OATP1B1 and OATP1B3 in humans) in one of the main transporters on the sinusoidal membrane of the hepatocytes.  The heteromeric organic solute transporter alpha-beta (OST?-OST?; SLC51A, SLC51B) is the major transporter on the basolateral membrane of the ileocytes and colonocytes. AH

569. T4 transport via bicarbonate countertransport
   Bicarbonate [cytoplasm] + L-Thyroxine [extracellular] <-> Bicarbonate [extracellular] + L-Thyroxine [cytoplasm]
   Genes: SLCO1C1 or SLCO1A2 or SLCO4A1 or SLCO1B1

570. T3 transport via bicarbonate countertransport
   Bicarbonate [cytoplasm] + 3,3,5-Triiodo-L-Thyronine [extracellular] <-> Bicarbonate [extracellular] + 3,3,5-Triiodo-L-Thyronine [cytoplasm]
   Genes: SLCO1B3 or SLCO4A1 or SLCO1B1 or SLCO1A2 or SLCO1C1

571. Tauroursodeoxycholic acid 3-sulfate transport via bicarbonate countertransport
   Bicarbonate [cytoplasm] + Tauroursodeoxycholic acid 3-sulfate [extracellular] <-> Bicarbonate [extracellular] + Tauroursodeoxycholic acid 3-sulfate [cytoplasm]
   Genes: (SLCO1B3) or (SLCO1B1)
   Note: Sulfated bile acids are taken up by OATP family transporters into hepatocytes.

572. Ursocholic acid transport via bicarbonate countertransport
   Bicarbonate [cytoplasm] + Ursocholic acid; 3alpha,7beta,12alpha-Trihydroxy-5beta-cholan-24-oic acid; 3alpha,7beta,12alpha-Trihydroxy-5beta-cholanic acid; 7beta-Hydroxyisocholic acid; 7-Epicholic acid [extracellular] <-> Bicarbonate [extracellular] + Ursocholic acid; 3alpha,7beta,12alpha-Trihydroxy-5beta-cholan-24-oic acid; 3alpha,7beta,12alpha-Trihydroxy-5beta-cholanic acid; 7beta-Hydroxyisocholic acid; 7-Epicholic acid [cytoplasm]
   Genes: ((SLCO1B3)) or ((SLCO1B1)) or ((SLC51B)) or ((SLC51A))
   Note: Members of the organic anion transporting polypeptide (OATP) family (OATP1B1 and OATP1B3 in humans) in one of the main transporters on the sinusoidal membrane of the hepatocytes.  The heteromeric organic solute transporter alpha-beta (OST?-OST?; SLC51A, SLC51B) is the major transporter on the basolateral membrane of the ileocytes and colonocytes. AH

573. Ursodeoxycholic acid 3-sulfate transport via bicarbonate countertransport
   Bicarbonate [cytoplasm] + Ursodeoxycholic acid 3-sulfate [extracellular] <-> Bicarbonate [extracellular] + Ursodeoxycholic acid 3-sulfate [cytoplasm]
   Genes: (SLCO1B3) or (SLCO1B1)
   Note: Sulfated bile acids are taken up by OATP family transporters into hepatocytes.

574. Ursodeoxycholic acid transport via bicarbonate countertransport
   Ursodeoxycholate [extracellular] + Bicarbonate [cytoplasm] <-> Ursodeoxycholate [cytoplasm] + Bicarbonate [extracellular]
   Genes: ((SLCO1B3)) or ((SLCO1B1)) or ((SLC51B)) or ((SLC51A))
   Note: Members of the organic anion transporting polypeptide (OATP) family (OATP1B1 and OATP1B3 in humans) in one of the main transporters on the sinusoidal membrane of the hepatocytes.  The heteromeric organic solute transporter alpha-beta (OST?-OST?; SLC51A, SLC51B) is the major transporter on the basolateral membrane of the ileocytes and colonocytes. AH

575. Transport of Bile Acid, Ursodeoxycholate, Active Transport
   Ursodeoxycholate [cytoplasm] + ATP [cytoplasm] + H2O [cytoplasm] -> Ursodeoxycholate [extracellular] + ADP [cytoplasm] + H+ [cytoplasm] + Orthophosphate [cytoplasm]
   Genes: ABCC3 or ABCB11 or ABCC2 or ABCC4

576. Resistance-Nodulation-Cell Division (RND) TCDB:2.A.60.1.14
   Ursodeoxycholate [extracellular] + Reduced Glutathione [cytoplasm] + Bicarbonate [cytoplasm] -> Ursodeoxycholate [cytoplasm] + Reduced Glutathione [extracellular] + Bicarbonate [extracellular]
   Genes: SLCO1A2

577. Resistance-Nodulation-Cell Division (RND) TCDB:2.A.60.1.14
   Ursodeoxycholate [extracellular] + Glutathionyl-Leuc4 [cytoplasm] + Bicarbonate [cytoplasm] -> Ursodeoxycholate [cytoplasm] + Glutathionyl-Leuc4 [extracellular] + Bicarbonate [extracellular]
   Genes: SLCO1A2

578. Resistance-Nodulation-Cell Division (RND) TCDB:2.A.60.1.14
   Ursodeoxycholate [extracellular] + 1-(S-Glutathionyl)-2,4-Dinitrobenzene [cytoplasm] + Bicarbonate [cytoplasm] -> Ursodeoxycholate [cytoplasm] + 1-(S-Glutathionyl)-2,4-Dinitrobenzene [extracellular] + Bicarbonate [extracellular]
   Genes: SLCO1A2

579. Resistance-Nodulation-Cell Division (RND) TCDB:2.A.60.1.14
   Ursodeoxycholate [extracellular] + S-Glutathionyl-Ethacrynic-Acid [cytoplasm] + Bicarbonate [cytoplasm] -> Ursodeoxycholate [cytoplasm] + S-Glutathionyl-Ethacrynic-Acid [extracellular] + Bicarbonate [extracellular]
   Genes: SLCO1A2

580. Ursodeoxycholic acid transport via sodium cotransport
   Ursodeoxycholate [extracellular] + 2 Sodium [extracellular] -> Ursodeoxycholate [cytoplasm] + 2 Sodium [cytoplasm]
   Genes: ((SLC10A1)) or ((SLC10A2))
   Note: The Na+-taurocholic acid co-transporting polypeptide (NTCP; SLC10A1) is one of the main transporters on the sinusoidal membrane of the hepatocytes. The apical sodium dependent bile acid transporter (ASBT; SLC10A2) is the major transporter on the brush border membrane of  the ileal enterocyte. AH

581. Ursodeoxycholic acid 3-sulfate ABC bile acid transporter
   ATP [cytoplasm] + H2O [cytoplasm] + Ursodeoxycholic acid 3-sulfate [cytoplasm] -> ADP [cytoplasm] + H+ [cytoplasm] + Orthophosphate [cytoplasm] + Ursodeoxycholic acid 3-sulfate [extracellular]
   Genes: (ABCC3) or ABCC4 or ABCC2 or (ABCG2)
   Note: Sulfated bile acids are excreted from the liver into systematic blood circulation via MRP3 or MRP4.In the enterocyte, they are released into the lumen by MRP2 or ABCG2

582. Ursocholic acid ABC bile acid transporter
   ATP [cytoplasm] + H2O [cytoplasm] + Ursocholic acid; 3alpha,7beta,12alpha-Trihydroxy-5beta-cholan-24-oic acid; 3alpha,7beta,12alpha-Trihydroxy-5beta-cholanic acid; 7beta-Hydroxyisocholic acid; 7-Epicholic acid [cytoplasm] -> ADP [cytoplasm] + H+ [cytoplasm] + Orthophosphate [cytoplasm] + Ursocholic acid; 3alpha,7beta,12alpha-Trihydroxy-5beta-cholan-24-oic acid; 3alpha,7beta,12alpha-Trihydroxy-5beta-cholanic acid; 7beta-Hydroxyisocholic acid; 7-Epicholic acid [extracellular]
   Genes: (ABCC3) or ABCB11 or ABCC2 or (ABCC4)
   Note: The bile salt export pump (BSEP; ABCB11) is the major transporter on the canalicular membrane of the hepatocytes.  MRP3 and MRP4 also contribute. Bile acids in the ileocyte are exported across the apical membrane by MRP2 and across the basolateral membrane by MRP3. Colonocytes also have the MRP3 transporter. Note that affinity of MRP3 for unglucuronidated BAs is low. AH

583. Ursocholic acid transport via sodium cotransport
   2 Sodium [extracellular] + Ursocholic acid; 3alpha,7beta,12alpha-Trihydroxy-5beta-cholan-24-oic acid; 3alpha,7beta,12alpha-Trihydroxy-5beta-cholanic acid; 7beta-Hydroxyisocholic acid; 7-Epicholic acid [extracellular] -> 2 Sodium [cytoplasm] + Ursocholic acid; 3alpha,7beta,12alpha-Trihydroxy-5beta-cholan-24-oic acid; 3alpha,7beta,12alpha-Trihydroxy-5beta-cholanic acid; 7beta-Hydroxyisocholic acid; 7-Epicholic acid [cytoplasm]
   Genes: ((SLC10A1)) or ((SLC10A2))
   Note: The Na+-taurocholic acid co-transporting polypeptide (NTCP; SLC10A1) is one of the main transporters on the sinusoidal membrane of the hepatocytes. The apical sodium dependent bile acid transporter (ASBT; SLC10A2) is the major transporter on the brush border membrane of  the ileal enterocyte. AH

584. Tauroursodeoxycholic acid 3-sulfate ABC bile acid transporter
   ATP [cytoplasm] + H2O [cytoplasm] + Tauroursodeoxycholic acid 3-sulfate [cytoplasm] -> ADP [cytoplasm] + H+ [cytoplasm] + Orthophosphate [cytoplasm] + Tauroursodeoxycholic acid 3-sulfate [extracellular]
   Genes: (ABCC3) or ABCC4 or ABCC2 or (ABCG2)
   Note: Sulfated bile acids are excreted from the liver into systematic blood circulation via MRP3 or MRP4.In the enterocyte, they are released into the lumen by MRP2 or ABCG2

585. T3 transport via facilitated diffusion
   3,3,5-Triiodo-L-Thyronine [extracellular] <-> 3,3,5-Triiodo-L-Thyronine [cytoplasm]
   Genes: SLC16A2

586. T4 transport via facilitated diffusion
   L-Thyroxine [extracellular] <-> L-Thyroxine [cytoplasm]
   Genes: SLC16A2

587. Taurohyocholic acid ABC bile acid transporter
   ATP [cytoplasm] + H2O [cytoplasm] + Taurohyocholic acid; N-(3alpha,6alpha,7alpha-Trihydroxy-5beta-cholan-24-oyl)taurine [cytoplasm] -> ADP [cytoplasm] + H+ [cytoplasm] + Orthophosphate [cytoplasm] + Taurohyocholic acid; N-(3alpha,6alpha,7alpha-Trihydroxy-5beta-cholan-24-oyl)taurine [extracellular]
   Genes: (ABCC3) or ABCB11 or (ABCC2)
   Note: The bile salt export pump (BSEP; ABCB11) is the major transporter on the canalicular membrane of the hepatocytes.  Bile acids in the ileocyte are exported across the apical membrane by MRP2 and across the basolateral membrane by MRP3. Colonocytes also have the MRP3 transporter. Note that affinity of MRP3 for unglucuronidated BAs is low. AH

588. Taurohyocholic acid transport via sodium cotransport
   2 Sodium [extracellular] + Taurohyocholic acid; N-(3alpha,6alpha,7alpha-Trihydroxy-5beta-cholan-24-oyl)taurine [extracellular] -> 2 Sodium [cytoplasm] + Taurohyocholic acid; N-(3alpha,6alpha,7alpha-Trihydroxy-5beta-cholan-24-oyl)taurine [cytoplasm]
   Genes: ((SLC10A1)) or ((SLC10A2))
   Note: The Na+-taurocholic acid co-transporting polypeptide (NTCP; SLC10A1) is one of the main transporters on the sinusoidal membrane of the hepatocytes. The apical sodium dependent bile acid transporter (ASBT; SLC10A2) is the major transporter on the brush border membrane of  the ileal enterocyte. AH

589. Taurodeoxycholic acid 3-sulfate ABC bile acid transporter
   ATP [cytoplasm] + H2O [cytoplasm] + Taurodeoxycholic acid 3-sulfate [cytoplasm] -> ADP [cytoplasm] + H+ [cytoplasm] + Orthophosphate [cytoplasm] + Taurodeoxycholic acid 3-sulfate [extracellular]
   Genes: (ABCC3) or ABCC4 or ABCC2 or (ABCG2)
   Note: Sulfated bile acids are excreted from the liver into systematic blood circulation via MRP3 or MRP4.In the enterocyte, they are released into the lumen by MRP2 or ABCG2

590. ABC bile acid transporter
   ATP [cytoplasm] + H2O [cytoplasm] + Taurocholic acid [cytoplasm] -> ADP [cytoplasm] + H+ [cytoplasm] + Orthophosphate [cytoplasm] + Taurocholic acid [extracellular]
   Genes: ABCC3 or ABCB11 or ABCC11
   Note: for bile acid secretion into bile NJ

591. Na (+)Bile Acid Symporter Active Transport
   Sodium [extracellular] + Taurocholic acid [extracellular] -> Sodium [cytoplasm] + Taurocholic acid [cytoplasm]
   Genes: SLC10A1

592. Bile acid intracellular transport
   Taurocholic acid [extracellular] <-> Taurocholic acid [cytoplasm]
   Note: unknown mechanism, however bile acids need to be secreted out of the cell NJ

593. Bile Acid Transport by ABCa8
   ATP [cytoplasm] + H2O [cytoplasm] + Taurocholic acid [extracellular] -> ADP [cytoplasm] + H+ [cytoplasm] + Orthophosphate [cytoplasm] + Taurocholic acid [cytoplasm]
   Genes: ABCA8

594. Taurocholate transport via sodium cotransport
   2 Sodium [extracellular] + Taurocholic acid [extracellular] -> 2 Sodium [cytoplasm] + Taurocholic acid [cytoplasm]
   Genes: SLC10A1 or SLC10A2
   Note: electrogenic uptake NJ

595. Taurochenodeoxycholic acid 3-sulfate ABC bile acid transporter
   ATP [cytoplasm] + H2O [cytoplasm] + Taurochenodeoxycholic acid 3-sulfate [cytoplasm] -> ADP [cytoplasm] + H+ [cytoplasm] + Orthophosphate [cytoplasm] + Taurochenodeoxycholic acid 3-sulfate [extracellular]
   Genes: (ABCC3) or ABCC4 or ABCC2 or (ABCG2)
   Note: Sulfated bile acids are excreted from the liver into systematic blood circulation via MRP3 or MRP4.In the enterocyte, they are released into the lumen by MRP2 or ABCG2

596. Taurocholic acid 3-sulfate ABC bile acid transporter
   ATP [cytoplasm] + H2O [cytoplasm] + Taurocholic acid 3-sulfate [cytoplasm] -> ADP [cytoplasm] + H+ [cytoplasm] + Orthophosphate [cytoplasm] + Taurocholic acid 3-sulfate [extracellular]
   Genes: (ABCC3) or ABCC4 or ABCC2 or (ABCG2)
   Note: Sulfated bile acids are excreted from the liver into systematic blood circulation via MRP3 or MRP4.In the enterocyte, they are released into the lumen by MRP2 or ABCG2

597. Formation of Prostaglandin I2
   Prostaglandin I2 <-> 15-Keto-Prostaglandin F2A  (cytoplasm)
   Note: smiley solution for gap filling. Removed water from reactant side for mass balance.

598. Transport of 15-Keto-Prostaglandin F2A, Lactate Antiport
   15-Keto-Prostaglandin F2A [cytoplasm] + (S)-Lactate [extracellular] <-> 15-Keto-Prostaglandin F2A [extracellular] + (S)-Lactate [cytoplasm]

599. Transport of Prostaglandin J2, Lactate Antiport
   Prostaglandin J2 [cytoplasm] + (S)-Lactate [extracellular] <-> Prostaglandin J2 [extracellular] + (S)-Lactate [cytoplasm]

600. Transport of Prostaglandin J2, Diffusion
   Prostaglandin J2 [cytoplasm] <-> Prostaglandin J2 [extracellular]
   Note: no evidence for such reaction,diffusion is assumed.

601. Transport of 6-Oxo-Prostaglandin F1Alpha, Lactate Antiport
   6-Oxo-Prostaglandin F1Alpha [cytoplasm] + (S)-Lactate [extracellular] <-> 6-Oxo-Prostaglandin F1Alpha [extracellular] + (S)-Lactate [cytoplasm]

602. Transport of 15-Deoxy-Pgd2, Antiport with Lactate
   15-Deoxy-Pgd2 [cytoplasm] + (S)-Lactate [extracellular] <-> 15-Deoxy-Pgd2 [extracellular] + (S)-Lactate [cytoplasm]

603. HMR 9622
   (S)-Lactate [cytoplasm] + Urate [extracellular] -> (S)-Lactate [extracellular] + Urate [cytoplasm]
   Genes: SLC22A12

604. L lactate reversible transport via proton symport
   H+ [extracellular] + (S)-Lactate [extracellular] <-> H+ [cytoplasm] + (S)-Lactate [cytoplasm]
   Genes: SLC16A7 or SLC16A8 or SLC16A1 or SLC16A3 or BSG

605. L-lactate reversible transport via sodium symport
   (S)-Lactate [extracellular] + Sodium [extracellular] <-> (S)-Lactate [cytoplasm] + Sodium [cytoplasm]
   Genes: SLC5A8

606. Major Facilitator(MFS) TCDB:2.A.1.13.1
   (S)-Lactate [cytoplasm] + Pyruvate [extracellular] <-> (S)-Lactate [extracellular] + Pyruvate [cytoplasm]
   Genes: SLC16A1

607. Major Facilitator(MFS) TCDB:2.A.1.13.1
   2-Oxoglutarate [extracellular] + (S)-Lactate [cytoplasm] <-> 2-Oxoglutarate [cytoplasm] + (S)-Lactate [extracellular]
   Genes: SLC16A1

608. Major Facilitator(MFS) TCDB:2.A.1.13.1
   2-Oxoglutarate [extracellular] + Butyrate [cytoplasm] <-> 2-Oxoglutarate [cytoplasm] + Butyrate [extracellular]
   Genes: SLC16A1

609. Major Facilitator(MFS) TCDB:2.A.1.13.1
   2-Oxoglutarate [extracellular] + All-Trans-Retinoate [cytoplasm] <-> 2-Oxoglutarate [cytoplasm] + All-Trans-Retinoate [extracellular]
   Genes: SLC16A1

610. Major Facilitator(MFS) TCDB:2.A.1.13.1
   Formate [extracellular] + All-Trans-Retinoate [cytoplasm] <-> Formate [cytoplasm] + All-Trans-Retinoate [extracellular]
   Genes: SLC16A1

611. HMR_8670
   2 Chloride [extracellular] + Formate [cytoplasm] -> 2 Chloride [cytoplasm] + Formate [extracellular]
   Genes: SLC26A6

612. Major Facilitator(MFS) TCDB:2.A.1.13.1
   Formate [extracellular] + (S)-Lactate [cytoplasm] <-> Formate [cytoplasm] + (S)-Lactate [extracellular]
   Genes: SLC16A1

613. Major Facilitator(MFS) TCDB:2.A.1.13.1
   Butyrate [cytoplasm] + Formate [extracellular] <-> Butyrate [extracellular] + Formate [cytoplasm]
   Genes: SLC16A1

614. Butyrate Transport by Smct1
   Butyrate [extracellular] + Sodium [extracellular] <-> Butyrate [cytoplasm] + Sodium [cytoplasm]
   Genes: SLC5A8

615. Butyrate transport via proton symport, reversible
   Butyrate [extracellular] + H+ [extracellular] <-> Butyrate [cytoplasm] + H+ [cytoplasm]
   Genes: SLC16A1

616. HMR_0155
   Butyrate [extracellular] <-> Butyrate [cytoplasm]
   Genes: SLC27A6 or FABP3 or SLC27A1 or CD36 or SLC27A3 or FABP2 or FABP1 or FABP7 or FABP5 or SLC27A4 or FABP6 or FABP4 or FABP12 or FABP9

617. Major Facilitator(MFS) TCDB:2.A.1.13.1
   Butyrate [cytoplasm] + Pyruvate [extracellular] <-> Butyrate [extracellular] + Pyruvate [cytoplasm]
   Genes: SLC16A1

618. Major Facilitator(MFS) TCDB:2.A.1.13.1
   Butyrate [cytoplasm] + Propionate [extracellular] <-> Butyrate [extracellular] + Propionate [cytoplasm]
   Genes: SLC16A1

619. Major Facilitator(MFS) TCDB:2.A.1.13.1
   Butyrate [cytoplasm] + (S)-Lactate [extracellular] <-> Butyrate [extracellular] + (S)-Lactate [cytoplasm]
   Genes: SLC16A1

620. Major Facilitator(MFS) TCDB:2.A.1.13.1
   Butyrate [extracellular] + All-Trans-Retinoate [cytoplasm] <-> Butyrate [cytoplasm] + All-Trans-Retinoate [extracellular]
   Genes: SLC16A1

621. Major Facilitator(MFS) TCDB:2.A.1.13.1
   (R)-3-Hydroxybutyrate [cytoplasm] + Butyrate [extracellular] <-> (R)-3-Hydroxybutyrate [extracellular] + Butyrate [cytoplasm]
   Genes: SLC16A1

622. Major Facilitator(MFS) TCDB:2.A.1.13.1
   (R)-3-Hydroxybutyrate [cytoplasm] + Formate [extracellular] <-> (R)-3-Hydroxybutyrate [extracellular] + Formate [cytoplasm]
   Genes: SLC16A1

623. Major Facilitator(MFS) TCDB:2.A.1.13.1
   (R)-3-Hydroxybutyrate [cytoplasm] + Propionate [extracellular] <-> (R)-3-Hydroxybutyrate [extracellular] + Propionate [cytoplasm]
   Genes: SLC16A1

624. Major Facilitator(MFS) TCDB:2.A.1.13.1
   (R)-3-Hydroxybutyrate [cytoplasm] + (S)-Lactate [extracellular] <-> (R)-3-Hydroxybutyrate [extracellular] + (S)-Lactate [cytoplasm]
   Genes: SLC16A1

625. Major Facilitator(MFS) TCDB:2.A.1.13.1
   (R)-3-Hydroxybutyrate [cytoplasm] + All-Trans-Retinoate [extracellular] <-> (R)-3-Hydroxybutyrate [extracellular] + All-Trans-Retinoate [cytoplasm]
   Genes: SLC16A1

626. Major Facilitator(MFS) TCDB:2.A.1.13.1
   Propionate [extracellular] + All-Trans-Retinoate [cytoplasm] <-> Propionate [cytoplasm] + All-Trans-Retinoate [extracellular]
   Genes: SLC16A1

627. Propionate Transport by Smct1
   Sodium [extracellular] + Propionate [extracellular] <-> Sodium [cytoplasm] + Propionate [cytoplasm]
   Genes: SLC5A8

628. Major Facilitator(MFS) TCDB:2.A.1.13.1
   Propionate [cytoplasm] + Pyruvate [extracellular] <-> Propionate [extracellular] + Pyruvate [cytoplasm]
   Genes: SLC16A1

629. PPAt
   Propionate [extracellular] -> Propionate [cytoplasm]

630. Major Facilitator(MFS) TCDB:2.A.1.13.1
   (S)-Lactate [cytoplasm] + Propionate [extracellular] <-> (S)-Lactate [extracellular] + Propionate [cytoplasm]
   Genes: SLC16A1

631. Major Facilitator(MFS) TCDB:2.A.1.13.1
   (S)-Lactate [extracellular] + All-Trans-Retinoate [cytoplasm] <-> (S)-Lactate [cytoplasm] + All-Trans-Retinoate [extracellular]
   Genes: SLC16A1

632. Retinoic acid transport
   All-Trans-Retinoate [cytoplasm] <-> All-Trans-Retinoate [extracellular]

633. ATP-binding Cassette (ABC) TCDB:3.A.1.208.7, EC 2.3.1.86
   ATP [cytoplasm] + H2O [cytoplasm] + Urate [cytoplasm] -> ADP [cytoplasm] + H+ [cytoplasm] + Orthophosphate [cytoplasm] + Urate [extracellular]
   Genes: ABCC4

634. Urate export from cytosol
   Urate [cytoplasm] -> Urate [extracellular]

635. Organic anion transporter 5 Utilized transport
   Prostaglandin I2 [extracellular] <-> Prostaglandin I2 [cytoplasm]
   Genes: SLC22A10

636. Organic anion transporter 5 Utilized transport
   Prostaglandin H2 [extracellular] <-> Prostaglandin H2 [cytoplasm]
   Genes: SLC22A10

637. Prostaglandin uniport
   Prostaglandin F2Alpha [extracellular] <-> Prostaglandin F2Alpha [cytoplasm]
   Genes: SLC22A2 or SLC22A1
   Note: electrogenic, Na indepdendent & rev NJ

638. Resistance-Nodulation-Cell Division (RND) TCDB:2.A.60.1.5
   1-(S-Glutathionyl)-2,4-Dinitrobenzene [cytoplasm] + Prostaglandin-E3 [extracellular] + Bicarbonate [cytoplasm] -> 1-(S-Glutathionyl)-2,4-Dinitrobenzene [extracellular] + Prostaglandin-E3 [cytoplasm] + Bicarbonate [extracellular]
   Genes: SLCO1B1

639. Resistance-Nodulation-Cell Division (RND) TCDB:2.A.60.1.5
   S-Glutathionyl-Ethacrynic-Acid [cytoplasm] + Prostaglandin-E3 [extracellular] + Bicarbonate [cytoplasm] -> S-Glutathionyl-Ethacrynic-Acid [extracellular] + Prostaglandin-E3 [cytoplasm] + Bicarbonate [extracellular]
   Genes: SLCO1B1

640. Prostaglandine E1 transport (ATP-dependent), EC 2.8.2.2
   ATP [cytoplasm] + H2O [cytoplasm] + Prostaglandin E1 [cytoplasm] -> ADP [cytoplasm] + H+ [cytoplasm] + Orthophosphate [cytoplasm] + Prostaglandin E1 [extracellular]
   Genes: ABCC4

641. Resistance-Nodulation-Cell Division (RND) TCDB:2.A.60.1.5
   Glutathionyl-Leuc4 [cytoplasm] + Bicarbonate [cytoplasm] + Prostaglandin E1 [extracellular] -> Glutathionyl-Leuc4 [extracellular] + Bicarbonate [extracellular] + Prostaglandin E1 [cytoplasm]
   Genes: SLCO1B1

642. Organic anion transporter 5 Utilized transport
   Prostaglandin E1 [extracellular] <-> Prostaglandin E1 [cytoplasm]
   Genes: SLC22A10

643. Resistance-Nodulation-Cell Division (RND) TCDB:2.A.60.1.5
   1-(S-Glutathionyl)-2,4-Dinitrobenzene [cytoplasm] + Bicarbonate [cytoplasm] + Prostaglandin E1 [extracellular] -> 1-(S-Glutathionyl)-2,4-Dinitrobenzene [extracellular] + Bicarbonate [extracellular] + Prostaglandin E1 [cytoplasm]
   Genes: SLCO1B1

644. Resistance-Nodulation-Cell Division (RND) TCDB:2.A.60.1.5
   S-Glutathionyl-Ethacrynic-Acid [cytoplasm] + Bicarbonate [cytoplasm] + Prostaglandin E1 [extracellular] -> S-Glutathionyl-Ethacrynic-Acid [extracellular] + Bicarbonate [extracellular] + Prostaglandin E1 [cytoplasm]
   Genes: SLCO1B1

645. Organic anion transporter 5 Utilized transport
   Prostaglandin D2 [extracellular] <-> Prostaglandin D2 [cytoplasm]
   Genes: SLC22A10

646. Resistance-Nodulation-Cell Division (RND) TCDB:2.A.60.1.5
   1-(S-Glutathionyl)-2,4-Dinitrobenzene [cytoplasm] + Prostaglandin-A2 [extracellular] + Bicarbonate [cytoplasm] -> 1-(S-Glutathionyl)-2,4-Dinitrobenzene [extracellular] + Prostaglandin-A2 [cytoplasm] + Bicarbonate [extracellular]
   Genes: SLCO1B1

647. Resistance-Nodulation-Cell Division (RND) TCDB:2.A.60.1.5
   S-Glutathionyl-Ethacrynic-Acid [cytoplasm] + Prostaglandin-A2 [extracellular] + Bicarbonate [cytoplasm] -> S-Glutathionyl-Ethacrynic-Acid [extracellular] + Prostaglandin-A2 [cytoplasm] + Bicarbonate [extracellular]
   Genes: SLCO1B1

648. Leukotriene F4 transport
   Leukotriene F4 [extracellular] <-> Leukotriene F4 [cytoplasm]
   Genes: SLC22A10

649. Leukotriene B4 transmembrane (homo sapiens) transport
   Leukotriene B4 [extracellular] <-> Leukotriene B4 [cytoplasm]
   Genes: SLC22A10

650. Leukotriene A4 transmembrane (homo sapiens) transport
   Leukotriene A4 [extracellular] <-> Leukotriene A4 [cytoplasm]
   Genes: SLC22A10

651. Resistance-Nodulation-Cell Division (RND) TCDB:2.A.60.1.5
   S-Glutathionyl-Ethacrynic-Acid [cytoplasm] + Arachidonate [extracellular] + Bicarbonate [cytoplasm] -> S-Glutathionyl-Ethacrynic-Acid [extracellular] + Arachidonate [cytoplasm] + Bicarbonate [extracellular]
   Genes: SLCO1B1

652. ATP-binding Cassette (ABC) TCDB:3.A.1.201.2
   ATP [cytoplasm] + H2O [cytoplasm] + Taurochenodeoxycholate [cytoplasm] -> ADP [cytoplasm] + H+ [cytoplasm] + Orthophosphate [cytoplasm] + Taurochenodeoxycholate [extracellular]
   Genes: ABCB11

653. Glycoside-Pentoside-Hexuronide (GPH):Cation Symporter TCDB:2.A.28.1.1
   2 Sodium [extracellular] + Taurochenodeoxycholate [extracellular] -> 2 Sodium [cytoplasm] + Taurochenodeoxycholate [cytoplasm]
   Genes: SLC10A1

654. Bile acid intracellular transport
   Taurochenodeoxycholate [extracellular] <-> Taurochenodeoxycholate [cytoplasm]
   Note: unknown mechanism, however bile acids need to be secreted out of the cell NJ

655. Resistance-Nodulation-Cell Division (RND) TCDB:2.A.60.1.14
   Lithocholate [extracellular] + 1-(S-Glutathionyl)-2,4-Dinitrobenzene [cytoplasm] + Bicarbonate [cytoplasm] -> Lithocholate [cytoplasm] + 1-(S-Glutathionyl)-2,4-Dinitrobenzene [extracellular] + Bicarbonate [extracellular]
   Genes: SLCO1A2

656. Resistance-Nodulation-Cell Division (RND) TCDB:2.A.60.1.14
   Taurolithocholate [extracellular] + 1-(S-Glutathionyl)-2,4-Dinitrobenzene [cytoplasm] + Bicarbonate [cytoplasm] -> Taurolithocholate [cytoplasm] + 1-(S-Glutathionyl)-2,4-Dinitrobenzene [extracellular] + Bicarbonate [extracellular]
   Genes: SLCO1A2

657. Resistance-Nodulation-Cell Division (RND) TCDB:2.A.60.1.14
   Glycolithocholate [extracellular] + 1-(S-Glutathionyl)-2,4-Dinitrobenzene [cytoplasm] + Bicarbonate [cytoplasm] -> Glycolithocholate [cytoplasm] + 1-(S-Glutathionyl)-2,4-Dinitrobenzene [extracellular] + Bicarbonate [extracellular]
   Genes: SLCO1A2

658. Resistance-Nodulation-Cell Division (RND) TCDB:2.A.60.1.14
   Tauroursodeoxycholate [extracellular] + 1-(S-Glutathionyl)-2,4-Dinitrobenzene [cytoplasm] + Bicarbonate [cytoplasm] -> Tauroursodeoxycholate [cytoplasm] + 1-(S-Glutathionyl)-2,4-Dinitrobenzene [extracellular] + Bicarbonate [extracellular]
   Genes: SLCO1A2

659. Resistance-Nodulation-Cell Division (RND) TCDB:2.A.60.1.14
   Glycoursodeoxycholate [extracellular] + 1-(S-Glutathionyl)-2,4-Dinitrobenzene [cytoplasm] + Bicarbonate [cytoplasm] -> Glycoursodeoxycholate [cytoplasm] + 1-(S-Glutathionyl)-2,4-Dinitrobenzene [extracellular] + Bicarbonate [extracellular]
   Genes: SLCO1A2

660. Resistance-Nodulation-Cell Division (RND) TCDB:2.A.60.1.14
   Sulfoglycolithocholate [extracellular] + 1-(S-Glutathionyl)-2,4-Dinitrobenzene [cytoplasm] + Bicarbonate [cytoplasm] -> Sulfoglycolithocholate [cytoplasm] + 1-(S-Glutathionyl)-2,4-Dinitrobenzene [extracellular] + Bicarbonate [extracellular]
   Genes: SLCO1A2

661. Resistance-Nodulation-Cell Division (RND) TCDB:2.A.60.1.14
   Sulfotaurolithocholate [extracellular] + 1-(S-Glutathionyl)-2,4-Dinitrobenzene [cytoplasm] + Bicarbonate [cytoplasm] -> Sulfotaurolithocholate [cytoplasm] + 1-(S-Glutathionyl)-2,4-Dinitrobenzene [extracellular] + Bicarbonate [extracellular]
   Genes: SLCO1A2